One subsystem of Generated from BioCyc Pathway/Genome Database (bioasp/shogen), a genome-scale metabolic model of an organism or community that the file does not name: 3 reactions.
The model file names no subsystems; reactions are grouped by the subsystem or pathway that their identifiers have in BiGG, VMH, KEGG or MetaCyc, so a group may be only a fragment of its pathway.

reaction | equation | compartment | EC | gene rule | PMID
ATP:alpha-D-glucose-1-phosphate adenyltransferase | H+: H + alpha-D-glucose 1-phosphate: C6H11O9P + ATP: C10H12N5O13P3 → ADP-alpha-D-glucose: C16H23N5O15P2 + diphosphate: HO7P2 | CCO-CYTOSOL | - | - | -
ADP-glucose:1,4-alpha-D-glucan 4-alpha-D-glucosyltransferase | a 1,4-alpha-D-glucan: + ADP-alpha-D-glucose: C16H23N5O15P2 ⇌ ADP: C10H12N5O10P2 + a 1,4-alpha-D-glucan: | CCO-CYTOSOL | - | - | -
(1->4)-alpha-D-glucan:(1->4)-alpha-D-glucan 6-alpha-D-[(1->4)-alpha-D-glucano]-transferase | a 1,4-alpha-D-glucan: ⇌ a glycogen: | CCO-CYTOSOL | - | - | -

Subsystem: glycogen biosynthesis I (from ADP-D-Glucose)